Cardiolipin Biosynthesis CL(i-15:0/16:0/23:0/24:0) (SMP0315950)

Organism: Mus musculus
Category: Metabolite Pathway / Metabolic

Description:
Cardiolipin (CL) is an important component of the inner mitochondrial membrane where it constitutes about 20% of the total lipid composition. It is essential for the optimal function of numerous enzymes that are involved in mitochondrial energy metabolism (Wikipedia). Cardiolipin biosynthesis occurs mainly in the mitochondria, but there also exists an alternative synthesis route for CDP-diacylglycerol that takes place in the endoplasmic reticulum. This second route may supplement this pathway. All membrane-localized enzymes are coloured dark green in the image. First, dihydroxyacetone phosphate (or glycerone phosphate) from glycolysis is used by the cytosolic enzyme glycerol-3-phosphate dehydrogenase [NAD(+)] to synthesize sn-glycerol 3-phosphate. Second, the mitochondrial outer membrane enzyme glycerol-3-phosphate acyltransferase esterifies an acyl-group to the sn-1 position of sn-glycerol 3-phosphate to form 1-acyl-sn-glycerol 3-phosphate (lysophosphatidic acid or LPA). Third, the enzyme 1-acyl-sn-glycerol-3-phosphate acyltransferase converts LPA into phosphatidic acid (PA or 1,2-diacyl-sn-glycerol 3-phosphate) by esterifying an acyl-group to the sn-2 position of the glycerol backbone. PA is then transferred to the inner mitochondrial membrane to continue cardiolipin synthesis. Fourth, magnesium-dependent phosphatidate cytidylyltransferase catalyzes the conversion of PA into CDP-diacylglycerol. Fifth, CDP-diacylglycerol--glycerol-3-phosphate 3-phosphatidyltransferase synthesizes phosphatidylglycerophosphate (PGP). Sixth, phosphatidylglycerophosphatase and protein-tyrosine phosphatase dephosphorylates PGP to form phosphatidylglycerol (PG). Last, cardiolipin synthase catalyzes the synthesis of cardiolipin by transferring a phosphatidyl group from a second CDP-diacylglycerol to PG. It requires a divalent metal cation cofactor.

Reactions among these elements:
1. Dihydroxyacetone phosphate + NADH => Glycerol 3-phosphate + NAD; catalysed by Glycerol-3-phosphate dehydrogenase [NAD(+)], cytoplasmic (Gpd1)
2. Isopentadecanoyl-CoA + Glycerol 3-phosphate => Coenzyme A + LysoPA(i-15:0/0:0); catalysed by Glycerol-3-phosphate acyltransferase

Proteins:
Glycerol-3-phosphate dehydrogenase [NAD(+)], cytoplasmic (Gpd1, P13707); Glycerol-3-phosphate dehydrogenase [NAD(+)], cytoplasmic (Gpd1, Q5DTS5); 1-Acyl-sn-glycerol-3-phosphate acyltransferase epsilon (Agpat5, Q9D1E8); 1-acyl-sn-glycerol-3-phosphate acyltransferase epsilon (Agpat5, Q8CGN6); Phosphatidate cytidylyltransferase 2 (Cds2, Q99L43); Phosphatidate cytidylyltransferase 2 (Cds2, Q6NSU1); CDP-diacylglycerol--glycerol-3-phosphate 3-phosphatidyltransferase, mitochondrial (Pgs1, Q8BHF7); CDP-diacylglycerol--glycerol-3-phosphate 3-phosphatidyltransferase, mitochondrial (Pgs1, Q8R4R7); Phosphatidylglycerophosphatase and protein-tyrosine phosphatase 1 (Ptpmt1, Q66GT5); Phosphatidylglycerophosphatase and protein-tyrosine phosphatase 1 (Ptpmt1, Q9D622); Glycerol-3-phosphate acyltransferase; Cardiolipin synthase

Genes in the diagram:
Gpam, Crls1

Metabolites:
Coenzyme A; Cytidine monophosphate; Cytidine triphosphate; Dihydroxyacetone phosphate; Glycerol 3-phosphate; Hydrogen Ion; Isopentadecanoyl-CoA; LysoPA(i-15:0/0:0); NAD; NADH; PA(i-15:0/16:0); PG(16:0/16:0); Phosphate; Pyrophosphate; Water

References:
PMID 3027100, PMID 3755721, PMID 3015943, PMID 1721057, PMID 16682971, PMID 16141072